L_lactis_310 (DriesClose/Validation-PaRMMoSaHN): indole-3-acetate biosynthesis IV (bacteria)
Organism: an organism or community that the file does not name
7 reactions and 1 gene.

reaction | equation | compartment | EC | gene rule | PMID
Acetamide amidohydrolase | H2O + Acetamide -> NH3 + Acetate | cytosol | 3.5.1.4 | MAHDIM_01415 | -
2-phenylacetamide amidohydrolase | H2O + H+ + 2-Phenylacetamide -> NH3 + PACT | cytosol | 3.5.1.4 | MAHDIM_01415 | -
Indole-3-acetamide amidohydrolase | H2O + Indole-3-acetamide -> NH3 + Indoleacetate | cytosol | 3.5.1.4 | MAHDIM_01415 | -
4-Guanidinobutanamide amidohydrolase | H2O + 4-Guanidinobutanamide -> NH3 + 4-Guanidinobutanoate | cytosol | 3.5.1.4 | MAHDIM_01415 | -
AMID5 | H2O + Acrylamide -> NH3 + Acrylate | cytosol | 3.5.1.4 | MAHDIM_01415 | -
Acylamide aminohydrolase | H2O + Benzamide -> NH3 + Benzoate | cytosol | 3.5.1.4 | MAHDIM_01415 | -
Monocarboxylic acid amide amidohydrolase | H2O + Monocarboxylic acid amide -> NH3 + Carboxylic acid | cytosol | 3.5.1.4 | MAHDIM_01415 | -